Pathway: Metabolic pathways - Ancylobacter pratisalsi (part 1 of 8)
KEGG pathway apra01100
Organism: Ancylobacter pratisalsi (Prokaryotes > Bacteria > Alphaproteobacteria > Ancylobacter)
Genes are placed on KEGG's reference pathway by orthology. The organism may not use every step.
Class: Pathway map

Fatty acid biosynthesis, elongation (module M00083, complete in this genome):
(1) Acetyl-[acyl-carrier protein] + Malonyl-[acyl-carrier protein] <=> Acetoacetyl-[acp]. Acetyl-[acyl-carrier protein] + Malonyl-[acyl-carrier protein] <=> Acetoacetyl-[acp] + CO2 + Acyl-carrier protein (R04355, EC 2.3.1.179, 2.3.1.41). Catalysed by 3-oxoacyl-[acyl-carrier-protein] synthase I: fabB (G3A50_08045); 3-oxoacyl-[acyl-carrier-protein] synthase II: fabF (G3A50_01505), G3A50_04115, G3A50_04120.
(2) Acetoacetyl-[acp] <=> (3R)-3-Hydroxybutanoyl-[acyl-carrier protein]. (3R)-3-Hydroxybutanoyl-[acyl-carrier protein] + NADP+ <=> Acetoacetyl-[acp] + NADPH + H+ (R04533, EC 1.1.1.100). Catalysed by 3-oxoacyl-[acyl-carrier protein] reductase: fabG (G3A50_01515), G3A50_03640, G3A50_04125, G3A50_04910, G3A50_07485, G3A50_13105, G3A50_19100, G3A50_21120.
(3) (3R)-3-Hydroxybutanoyl-[acyl-carrier protein] <=> But-2-enoyl-[acyl-carrier protein]. (3R)-3-Hydroxybutanoyl-[acyl-carrier protein] <=> But-2-enoyl-[acyl-carrier protein] + H2O (R04428, EC 4.2.1.59). Catalysed by 3-hydroxyacyl-[acyl-carrier protein] dehydratase / trans-2-decenoyl-[acyl-carrier protein] isomerase: fabA (G3A50_08050); 3-hydroxyacyl-[acyl-carrier-protein] dehydratase: G3A50_04110, fabZ (G3A50_19690).
(4) But-2-enoyl-[acyl-carrier protein] <=> Butyryl-[acp]. Butyryl-[acp] + NAD+ <=> But-2-enoyl-[acyl-carrier protein] + NADH + H+ (R04429, EC 1.3.1.9). Catalysed by enoyl-[acyl-carrier protein] reductase I: fabI (G3A50_08040), fabI (G3A50_08545). Alternatively: Butyryl-[acp] + NADP+ <=> But-2-enoyl-[acyl-carrier protein] + NADPH + H+ (R04430, EC 1.3.1.10). Catalysed by enoyl-[acyl-carrier protein] reductase I: fabI.
(5) Butyryl-[acp] + Malonyl-[acyl-carrier protein] <=> 3-Oxohexanoyl-[acp]. Butyryl-[acp] + Malonyl-[acyl-carrier protein] <=> 3-Oxohexanoyl-[acp] + CO2 + Acyl-carrier protein (R04952, EC 2.3.1.179, 2.3.1.41). Catalysed by 3-oxoacyl-[acyl-carrier-protein] synthase I: fabB; 3-oxoacyl-[acyl-carrier-protein] synthase II: fabF, G3A50_04115, G3A50_04120.
(6) 3-Oxohexanoyl-[acp] <=> (3R)-3-Hydroxyhexanoyl-[acyl-carrier protein]. (3R)-3-Hydroxyhexanoyl-[acyl-carrier protein] + NADP+ <=> 3-Oxohexanoyl-[acp] + NADPH + H+ (R04953, EC 1.1.1.100). Catalysed by 3-oxoacyl-[acyl-carrier protein] reductase: fabG, G3A50_03640, G3A50_04125, G3A50_04910, G3A50_07485, G3A50_13105, G3A50_19100, G3A50_21120.
(7) (3R)-3-Hydroxyhexanoyl-[acyl-carrier protein] <=> trans-Hex-2-enoyl-[acp]. (3R)-3-Hydroxyhexanoyl-[acyl-carrier protein] <=> trans-Hex-2-enoyl-[acp] + H2O (R04954, EC 4.2.1.59). Catalysed by 3-hydroxyacyl-[acyl-carrier protein] dehydratase / trans-2-decenoyl-[acyl-carrier protein] isomerase: fabA; 3-hydroxyacyl-[acyl-carrier-protein] dehydratase: G3A50_04110, fabZ.
(8) trans-Hex-2-enoyl-[acp] <=> Hexanoyl-[acp]. Hexanoyl-[acp] + NAD+ <=> trans-Hex-2-enoyl-[acp] + NADH + H+ (R04955, EC 1.3.1.9). Catalysed by enoyl-[acyl-carrier protein] reductase I: fabI. Alternatively: Hexanoyl-[acp] + NADP+ <=> trans-Hex-2-enoyl-[acp] + NADPH + H+ (R04956, EC 1.3.1.10). Catalysed by enoyl-[acyl-carrier protein] reductase I: fabI.
(9) Hexanoyl-[acp] + Malonyl-[acyl-carrier protein] <=> 3-Oxooctanoyl-[acp]. Hexanoyl-[acp] + Malonyl-[acyl-carrier protein] <=> 3-Oxooctanoyl-[acp] + CO2 + Acyl-carrier protein (R04957, EC 2.3.1.179, 2.3.1.41). Catalysed by 3-oxoacyl-[acyl-carrier-protein] synthase I: fabB; 3-oxoacyl-[acyl-carrier-protein] synthase II: fabF, G3A50_04115, G3A50_04120.
(10) 3-Oxooctanoyl-[acp] <=> (3R)-3-Hydroxyoctanoyl-[acyl-carrier protein]. (3R)-3-Hydroxyoctanoyl-[acyl-carrier protein] + NADP+ <=> 3-Oxooctanoyl-[acp] + NADPH + H+ (R04536, EC 1.1.1.100). Catalysed by 3-oxoacyl-[acyl-carrier protein] reductase: fabG, G3A50_03640, G3A50_04125, G3A50_04910, G3A50_07485, G3A50_13105, G3A50_19100, G3A50_21120.
(11) (3R)-3-Hydroxyoctanoyl-[acyl-carrier protein] <=> trans-Oct-2-enoyl-[acp]. (3R)-3-Hydroxyoctanoyl-[acyl-carrier protein] <=> trans-Oct-2-enoyl-[acp] + H2O (R04537, EC 4.2.1.59). Catalysed by 3-hydroxyacyl-[acyl-carrier protein] dehydratase / trans-2-decenoyl-[acyl-carrier protein] isomerase: fabA; 3-hydroxyacyl-[acyl-carrier-protein] dehydratase: G3A50_04110, fabZ.
(12) trans-Oct-2-enoyl-[acp] <=> Octanoyl-[acp]. Octanoyl-[acp] + NAD+ <=> trans-Oct-2-enoyl-[acp] + NADH + H+ (R04958, EC 1.3.1.9). Catalysed by enoyl-[acyl-carrier protein] reductase I: fabI. Alternatively: Octanoyl-[acp] + NADP+ <=> trans-Oct-2-enoyl-[acp] + NADPH + H+ (R04959, EC 1.3.1.10). Catalysed by enoyl-[acyl-carrier protein] reductase I: fabI.
(13) Octanoyl-[acp] + Malonyl-[acyl-carrier protein] <=> 3-Oxodecanoyl-[acp]. Octanoyl-[acp] + Malonyl-[acyl-carrier protein] <=> 3-Oxodecanoyl-[acp] + CO2 + Acyl-carrier protein (R04960, EC 2.3.1.179, 2.3.1.41). Catalysed by 3-oxoacyl-[acyl-carrier-protein] synthase I: fabB; 3-oxoacyl-[acyl-carrier-protein] synthase II: fabF, G3A50_04115, G3A50_04120.
(14) 3-Oxodecanoyl-[acp] <=> (3R)-3-Hydroxydecanoyl-[acyl-carrier protein]. (3R)-3-Hydroxydecanoyl-[acyl-carrier protein] + NADP+ <=> 3-Oxodecanoyl-[acp] + NADPH (R04534, EC 1.1.1.100). Catalysed by 3-oxoacyl-[acyl-carrier protein] reductase: fabG, G3A50_03640, G3A50_04125, G3A50_04910, G3A50_07485, G3A50_13105, G3A50_19100, G3A50_21120.
(15) (3R)-3-Hydroxydecanoyl-[acyl-carrier protein] <=> trans-Dec-2-enoyl-[acp]. (3R)-3-Hydroxydecanoyl-[acyl-carrier protein] <=> trans-Dec-2-enoyl-[acp] + H2O (R04535, EC 4.2.1.59). Catalysed by 3-hydroxyacyl-[acyl-carrier protein] dehydratase / trans-2-decenoyl-[acyl-carrier protein] isomerase: fabA; 3-hydroxyacyl-[acyl-carrier-protein] dehydratase: G3A50_04110, fabZ.
(16) trans-Dec-2-enoyl-[acp] <=> Decanoyl-[acp]. Decanoyl-[acp] + NAD+ <=> trans-Dec-2-enoyl-[acp] + NADH + H+ (R04961, EC 1.3.1.9). Catalysed by enoyl-[acyl-carrier protein] reductase I: fabI. Alternatively: Decanoyl-[acp] + NADP+ <=> trans-Dec-2-enoyl-[acp] + NADPH + H+ (R04962, EC 1.3.1.10). Catalysed by enoyl-[acyl-carrier protein] reductase I: fabI.
(17) Decanoyl-[acp] + Malonyl-[acyl-carrier protein] <=> 3-Oxododecanoyl-[acp]. Decanoyl-[acp] + Malonyl-[acyl-carrier protein] <=> 3-Oxododecanoyl-[acp] + CO2 + Acyl-carrier protein (R04963, EC 2.3.1.179, 2.3.1.41). Catalysed by 3-oxoacyl-[acyl-carrier-protein] synthase I: fabB; 3-oxoacyl-[acyl-carrier-protein] synthase II: fabF, G3A50_04115, G3A50_04120.
(18) 3-Oxododecanoyl-[acp] <=> (3R)-3-Hydroxydodecanoyl-[acyl-carrier protein]. (3R)-3-Hydroxydodecanoyl-[acyl-carrier protein] + NADP+ <=> 3-Oxododecanoyl-[acp] + NADPH + H+ (R04964, EC 1.1.1.100). Catalysed by 3-oxoacyl-[acyl-carrier protein] reductase: fabG, G3A50_03640, G3A50_04125, G3A50_04910, G3A50_07485, G3A50_13105, G3A50_19100, G3A50_21120.
(19) (3R)-3-Hydroxydodecanoyl-[acyl-carrier protein] <=> trans-Dodec-2-enoyl-[acp]. (3R)-3-Hydroxydodecanoyl-[acyl-carrier protein] <=> trans-Dodec-2-enoyl-[acp] + H2O (R04965, EC 4.2.1.59). Catalysed by 3-hydroxyacyl-[acyl-carrier protein] dehydratase / trans-2-decenoyl-[acyl-carrier protein] isomerase: fabA; 3-hydroxyacyl-[acyl-carrier-protein] dehydratase: G3A50_04110, fabZ.
(20) trans-Dodec-2-enoyl-[acp] <=> Dodecanoyl-[acyl-carrier protein]. Dodecanoyl-[acyl-carrier protein] + NAD+ <=> trans-Dodec-2-enoyl-[acp] + NADH + H+ (R04724, EC 1.3.1.9). Catalysed by enoyl-[acyl-carrier protein] reductase I: fabI. Alternatively: Dodecanoyl-[acyl-carrier protein] + NADP+ <=> trans-Dodec-2-enoyl-[acp] + NADPH + H+ (R04725, EC 1.3.1.10). Catalysed by enoyl-[acyl-carrier protein] reductase I: fabI.
(21) Dodecanoyl-[acyl-carrier protein] + Malonyl-[acyl-carrier protein] <=> 3-Oxotetradecanoyl-[acp]. Dodecanoyl-[acyl-carrier protein] + Malonyl-[acyl-carrier protein] <=> 3-Oxotetradecanoyl-[acp] + CO2 + Acyl-carrier protein (R04726, EC 2.3.1.179, 2.3.1.41). Catalysed by 3-oxoacyl-[acyl-carrier-protein] synthase I: fabB; 3-oxoacyl-[acyl-carrier-protein] synthase II: fabF, G3A50_04115, G3A50_04120.
(22) 3-Oxotetradecanoyl-[acp] <=> (3R)-3-Hydroxytetradecanoyl-[acyl-carrier protein]. (3R)-3-Hydroxytetradecanoyl-[acyl-carrier protein] + NADP+ <=> 3-Oxotetradecanoyl-[acp] + NADPH + H+ (R04566, EC 1.1.1.100). Catalysed by 3-oxoacyl-[acyl-carrier protein] reductase: fabG, G3A50_03640, G3A50_04125, G3A50_04910, G3A50_07485, G3A50_13105, G3A50_19100, G3A50_21120.
(23) (3R)-3-Hydroxytetradecanoyl-[acyl-carrier protein] <=> trans-Tetradec-2-enoyl-[acp]. (3R)-3-Hydroxytetradecanoyl-[acyl-carrier protein] <=> trans-Tetradec-2-enoyl-[acp] + H2O (R04568, EC 4.2.1.59). Catalysed by 3-hydroxyacyl-[acyl-carrier protein] dehydratase / trans-2-decenoyl-[acyl-carrier protein] isomerase: fabA; 3-hydroxyacyl-[acyl-carrier-protein] dehydratase: G3A50_04110, fabZ.
(24) trans-Tetradec-2-enoyl-[acp] <=> Tetradecanoyl-[acp]. Tetradecanoyl-[acp] + NAD+ <=> trans-Tetradec-2-enoyl-[acp] + NADH + H+ (R04966, EC 1.3.1.9). Catalysed by enoyl-[acyl-carrier protein] reductase I: fabI. Alternatively: Tetradecanoyl-[acp] + NADP+ <=> trans-Tetradec-2-enoyl-[acp] + NADPH + H+ (R04967, EC 1.3.1.10). Catalysed by enoyl-[acyl-carrier protein] reductase I: fabI.
(25) Tetradecanoyl-[acp] + Malonyl-[acyl-carrier protein] <=> 3-Oxohexadecanoyl-[acp]. Tetradecanoyl-[acp] + Malonyl-[acyl-carrier protein] <=> 3-Oxohexadecanoyl-[acp] + CO2 + Acyl-carrier protein (R04968, EC 2.3.1.179, 2.3.1.41). Catalysed by 3-oxoacyl-[acyl-carrier-protein] synthase I: fabB; 3-oxoacyl-[acyl-carrier-protein] synthase II: fabF, G3A50_04115, G3A50_04120.
(26) 3-Oxohexadecanoyl-[acp] <=> (3R)-3-Hydroxypalmitoyl-[acyl-carrier protein]. (3R)-3-Hydroxypalmitoyl-[acyl-carrier protein] + NADP+ <=> 3-Oxohexadecanoyl-[acp] + NADPH + H+ (R04543, EC 1.1.1.100). Catalysed by 3-oxoacyl-[acyl-carrier protein] reductase: fabG, G3A50_03640, G3A50_04125, G3A50_04910, G3A50_07485, G3A50_13105, G3A50_19100, G3A50_21120.
(27) (3R)-3-Hydroxypalmitoyl-[acyl-carrier protein] <=> trans-Hexadec-2-enoyl-[acp]. (3R)-3-Hydroxypalmitoyl-[acyl-carrier protein] <=> trans-Hexadec-2-enoyl-[acp] + H2O (R04544, EC 4.2.1.59). Catalysed by 3-hydroxyacyl-[acyl-carrier protein] dehydratase / trans-2-decenoyl-[acyl-carrier protein] isomerase: fabA; 3-hydroxyacyl-[acyl-carrier-protein] dehydratase: G3A50_04110, fabZ.
(28) trans-Hexadec-2-enoyl-[acp] <=> Hexadecanoyl-[acp]. Hexadecanoyl-[acp] + NAD+ <=> trans-Hexadec-2-enoyl-[acp] + NADH + H+ (R04969, EC 1.3.1.9). Catalysed by enoyl-[acyl-carrier protein] reductase I: fabI. Alternatively: Hexadecanoyl-[acp] + NADP+ <=> trans-Hexadec-2-enoyl-[acp] + NADPH + H+ (R04970, EC 1.3.1.10). Catalysed by enoyl-[acyl-carrier protein] reductase I: fabI.

Reductive pentose phosphate cycle (Calvin cycle) (module M00165, complete in this genome):
(1) CO2 + D-Ribulose 1,5-bisphosphate <=> 3-Phospho-D-glycerate. D-Ribulose 1,5-bisphosphate + CO2 + H2O <=> 2 3-Phospho-D-glycerate (R00024, EC 4.1.1.39). Catalysed by ribulose-bisphosphate carboxylase large chain: G3A50_07765; ribulose-bisphosphate carboxylase small chain: G3A50_07760.
(2) 3-Phospho-D-glycerate <=> 3-Phospho-D-glyceroyl phosphate. ATP + 3-Phospho-D-glycerate <=> ADP + 3-Phospho-D-glyceroyl phosphate (R01512, EC 2.7.2.3). Catalysed by phosphoglycerate kinase: G3A50_06480.
(3) 3-Phospho-D-glyceroyl phosphate <=> D-Glyceraldehyde 3-phosphate. D-Glyceraldehyde 3-phosphate + Orthophosphate + NAD+ <=> 3-Phospho-D-glyceroyl phosphate + NADH + H+ (R01061, EC 1.2.1.12). Catalysed by glyceraldehyde 3-phosphate dehydrogenase (phosphorylating): gap (G3A50_06475).
(4) D-Glyceraldehyde 3-phosphate <=> Glycerone phosphate (R01015, EC 5.3.1.1). Catalysed by triosephosphate isomerase (TIM): G3A50_19780.
(5) D-Glyceraldehyde 3-phosphate + Glycerone phosphate <=> D-Fructose 1,6-bisphosphate. D-Fructose 1,6-bisphosphate <=> Glycerone phosphate + D-Glyceraldehyde 3-phosphate (R01068, EC 4.1.2.13). Catalysed by fructose-bisphosphate aldolase, class I: G3A50_06485; fructose-bisphosphate aldolase, class II: G3A50_07770.
(6) D-Fructose 1,6-bisphosphate <=> D-Fructose 6-phosphate. D-Fructose 1,6-bisphosphate + H2O <=> D-Fructose 6-phosphate + Orthophosphate (R00762, EC 3.1.3.11). Catalysed by fructose-1,6-bisphosphatase I: G3A50_07785; fructose-1,6-bisphosphatase II / sedoheptulose-1,7-bisphosphatase: glpX (G3A50_01105).
(7) D-Fructose 6-phosphate + D-Glyceraldehyde 3-phosphate <=> D-Erythrose 4-phosphate + D-Xylulose 5-phosphate (R01067, EC 2.2.1.1). Catalysed by transketolase: tkt (G3A50_06470), tkt (G3A50_07775).
(8) D-Erythrose 4-phosphate + Glycerone phosphate <=> Sedoheptulose 1,7-bisphosphate. Sedoheptulose 1,7-bisphosphate <=> Glycerone phosphate + D-Erythrose 4-phosphate (R01829, EC 4.1.2.13). Catalysed by fructose-bisphosphate aldolase, class I: G3A50_06485; fructose-bisphosphate aldolase, class II: G3A50_07770.
(9) From the product of step 7: D-Erythrose 4-phosphate + D-Fructose 6-phosphate <=> Sedoheptulose 7-phosphate + D-Glyceraldehyde 3-phosphate. Sedoheptulose 7-phosphate + D-Glyceraldehyde 3-phosphate <=> D-Erythrose 4-phosphate + D-Fructose 6-phosphate (R08575, EC 2.2.1.2). Catalysed by transaldolase: tal (G3A50_08825).
(10) From the product of step 8: Sedoheptulose 1,7-bisphosphate <=> Sedoheptulose 7-phosphate. Sedoheptulose 1,7-bisphosphate + H2O <=> Sedoheptulose 7-phosphate + Orthophosphate (R01845, EC 3.1.3.11, 3.1.3.37). Catalysed by fructose-1,6-bisphosphatase II / sedoheptulose-1,7-bisphosphatase: glpX.
(11) Sedoheptulose 7-phosphate + D-Glyceraldehyde 3-phosphate <=> D-Ribose 5-phosphate + D-Xylulose 5-phosphate (R01641, EC 2.2.1.1). Catalysed by transketolase: tkt.
(12) D-Ribose 5-phosphate <=> D-Ribulose 5-phosphate (R01056, EC 5.3.1.6). Catalysed by ribose 5-phosphate isomerase A: rpiA (G3A50_03390).
(13) From the product of step 11: D-Xylulose 5-phosphate <=> D-Ribulose 5-phosphate. D-Ribulose 5-phosphate <=> D-Xylulose 5-phosphate (R01529, EC 5.1.3.1). Catalysed by ribulose-phosphate 3-epimerase: G3A50_07750, G3A50_18725.
(14) D-Ribulose 5-phosphate <=> D-Ribulose 1,5-bisphosphate. ATP + D-Ribulose 5-phosphate <=> ADP + D-Ribulose 1,5-bisphosphate (R01523, EC 2.7.1.19). Catalysed by phosphoribulokinase: G3A50_07780.

Tetrahydrofolate biosynthesis, GTP => THF (module M00126, complete in this genome):
(1) GTP <=> Formamidopyrimidine nucleoside triphosphate. GTP + H2O <=> Formamidopyrimidine nucleoside triphosphate (R00428, EC 3.5.4.16). Catalysed by GTP cyclohydrolase IA: folE (G3A50_19240).
(2) Formamidopyrimidine nucleoside triphosphate <=> 2,5-Diaminopyrimidine nucleoside triphosphate. Formamidopyrimidine nucleoside triphosphate + H2O <=> 2,5-Diaminopyrimidine nucleoside triphosphate + Formate (R05046, EC 3.5.4.16). Catalysed by GTP cyclohydrolase IA: folE.
(3) 2,5-Diaminopyrimidine nucleoside triphosphate <=> 2,5-Diamino-6-(5'-triphosphoryl-3',4'-trihydroxy-2'-oxopentyl)-amino-4-oxopyrimidine (R05048, EC 3.5.4.16). Catalysed by GTP cyclohydrolase IA: folE.
(4) 2,5-Diamino-6-(5'-triphosphoryl-3',4'-trihydroxy-2'-oxopentyl)-amino-4-oxopyrimidine <=> 7,8-Dihydroneopterin 3'-triphosphate. 7,8-Dihydroneopterin 3'-triphosphate + H2O <=> 2,5-Diamino-6-(5'-triphosphoryl-3',4'-trihydroxy-2'-oxopentyl)-amino-4-oxopyrimidine (R04639, EC 3.5.4.16). Catalysed by GTP cyclohydrolase IA: folE.
(5) 7,8-Dihydroneopterin 3'-triphosphate <=> Dihydroneopterin phosphate. Reaction R04638. No gene is listed for this step.
(6) Dihydroneopterin phosphate <=> 7,8-Dihydroneopterin. Reaction R04621. No gene is listed for this step.
Alternative to steps 5-6: 7,8-Dihydroneopterin 3'-triphosphate <=> 7,8-Dihydroneopterin. 7,8-Dihydroneopterin 3'-triphosphate + 3 H2O <=> 7,8-Dihydroneopterin + 3 Orthophosphate (R04620, EC 3.1.3.1). Catalysed by alkaline phosphatase: G3A50_20000.
(7) 7,8-Dihydroneopterin <=> 6-(Hydroxymethyl)-7,8-dihydropterin. 7,8-Dihydroneopterin <=> Glycolaldehyde + 6-(Hydroxymethyl)-7,8-dihydropterin (R03504, EC 4.1.2.25). Catalysed by 7,8-dihydroneopterin aldolase/epimerase/oxygenase: folB (G3A50_16465).
(8) 6-(Hydroxymethyl)-7,8-dihydropterin <=> 6-Hydroxymethyl-7,8-dihydropterin diphosphate. ATP + 6-(Hydroxymethyl)-7,8-dihydropterin <=> AMP + 6-Hydroxymethyl-7,8-dihydropterin diphosphate (R03503, EC 2.7.6.3). Catalysed by 2-amino-4-hydroxy-6-hydroxymethyldihydropteridine diphosphokinase: folK (G3A50_16130).
(9) From the product of step 7: 6-(Hydroxymethyl)-7,8-dihydropterin <=> Dihydropteroate. 6-(Hydroxymethyl)-7,8-dihydropterin + 4-Aminobenzoate <=> Dihydropteroate + H2O (R03066, EC 2.5.1.15). Catalysed by dihydropteroate synthase: folP (G3A50_16125).
(10) From the product of step 8: 6-Hydroxymethyl-7,8-dihydropterin diphosphate <=> Dihydropteroate. 6-Hydroxymethyl-7,8-dihydropterin diphosphate + 4-Aminobenzoate <=> Diphosphate + Dihydropteroate (R03067, EC 2.5.1.15). Catalysed by dihydropteroate synthase: folP.
(11) Dihydropteroate <=> Dihydrofolate. ATP + Dihydropteroate + L-Glutamate <=> ADP + Orthophosphate + Dihydrofolate (R02237, EC 6.3.2.12, 6.3.2.17). Catalysed by dihydrofolate synthase / folylpolyglutamate synthase: G3A50_09505.
(12) Dihydrofolate <=> Tetrahydrofolate. Tetrahydrofolate + NAD+ <=> Dihydrofolate + NADH + H+ (R00936, EC 1.5.1.3). Catalysed by dihydrofolate reductase: G3A50_06585. Alternatively: Tetrahydrofolate + NADP+ <=> Dihydrofolate + NADPH + H+ (R00939, EC 1.5.1.3). Catalysed by dihydrofolate reductase: G3A50_06585.

Pentose phosphate pathway (Pentose phosphate cycle) (module M00004, complete in this genome):
(1) beta-D-Glucose 6-phosphate <=> D-Glucono-1,5-lactone 6-phosphate. beta-D-Glucose 6-phosphate + NADP+ <=> D-Glucono-1,5-lactone 6-phosphate + NADPH + H+ (R02736, EC 1.1.1.363, 1.1.1.49). Catalysed by glucose-6-phosphate 1-dehydrogenase: G3A50_09880, zwf (G3A50_10655). Alternatively: beta-D-Glucose 6-phosphate + NAD+ <=> D-Glucono-1,5-lactone 6-phosphate + NADH + H+ (R10907, EC 1.1.1.363). Catalysed by glucose-6-phosphate 1-dehydrogenase: G3A50_09880, zwf.
(2) D-Glucono-1,5-lactone 6-phosphate <=> 6-Phospho-D-gluconate. D-Glucono-1,5-lactone 6-phosphate + H2O <=> 6-Phospho-D-gluconate (R02035, EC 3.1.1.31). Catalysed by 6-phosphogluconolactonase: pgl (G3A50_10650); 6-phosphogluconolactonase: G3A50_13915.
(3) 6-Phospho-D-gluconate <=> D-Ribulose 5-phosphate. 6-Phospho-D-gluconate + NADP+ <=> D-Ribulose 5-phosphate + CO2 + NADPH + H+ (R01528, EC 1.1.1.44). Catalysed by 6-phosphogluconate dehydrogenase: gnd (G3A50_09875). Alternatively: 6-Phospho-D-gluconate + NAD+ <=> D-Ribulose 5-phosphate + CO2 + NADH + H+ (R10221, EC 1.1.1.343). Catalysed by 6-phosphogluconate dehydrogenase: gnd.
(4) D-Ribulose 5-phosphate <=> D-Xylulose 5-phosphate. Reaction R01529 (G3A50_07750, G3A50_18725), as in step 13 of module M00165.
(5) From the product of step 3: D-Ribulose 5-phosphate <=> D-Ribose 5-phosphate. Reaction R01056 (rpiA), as in step 12 of module M00165.
(6) D-Ribose 5-phosphate + D-Xylulose 5-phosphate <=> Sedoheptulose 7-phosphate + D-Glyceraldehyde 3-phosphate. Reaction R01641 (tkt), as in step 11 of module M00165.
(7) Sedoheptulose 7-phosphate + D-Glyceraldehyde 3-phosphate <=> D-Erythrose 4-phosphate + D-Fructose 6-phosphate. Reaction R08575 (tal), as in step 9 of module M00165.
(8) D-Erythrose 4-phosphate + D-Xylulose 5-phosphate <=> D-Fructose 6-phosphate + D-Glyceraldehyde 3-phosphate. Reaction R01067 (tkt), as in step 7 of module M00165.
(9) D-Fructose 6-phosphate <=> alpha-D-Glucose 6-phosphate. alpha-D-Glucose 6-phosphate <=> D-Fructose 6-phosphate (R13199, EC 5.3.1.9). Catalysed by glucose-6-phosphate isomerase: pgi (G3A50_18200).
(10) alpha-D-Glucose 6-phosphate <=> beta-D-Glucose 6-phosphate (R02739, EC 5.3.1.9). Catalysed by glucose-6-phosphate isomerase: pgi.

Citrate cycle (TCA cycle, Krebs cycle) (module M00009, complete in this genome):
(1) Acetyl-CoA + Oxaloacetate <=> Citrate. Citrate + CoA <=> Acetyl-CoA + H2O + Oxaloacetate (R00351, EC 2.3.3.1). Catalysed by citrate synthase: gltA (G3A50_19710).
(2) Citrate <=> Isocitrate. Citrate <=> cis-Aconitate + H2O (R01325, EC 4.2.1.3). Catalysed by aconitate hydratase A / 2-methylisocitrate dehydratase: acnA (G3A50_10280). Then: Isocitrate <=> cis-Aconitate + H2O (R01900, EC 4.2.1.3). Catalysed by aconitate hydratase A / 2-methylisocitrate dehydratase: acnA. Alternatively: Citrate <=> Isocitrate (R01324, EC 4.2.1.3). Catalysed by aconitate hydratase A / 2-methylisocitrate dehydratase: acnA.
(3) Isocitrate <=> 2-Oxoglutarate. Isocitrate + NADP+ <=> Oxalosuccinate + NADPH + H+ (R01899, EC 1.1.1.42). Catalysed by isocitrate dehydrogenase: G3A50_18650. Then: Oxalosuccinate <=> 2-Oxoglutarate + CO2 (R00268, EC 1.1.1.42). Catalysed by isocitrate dehydrogenase: G3A50_18650. Alternatively: Isocitrate + NADP+ <=> 2-Oxoglutarate + CO2 + NADPH + H+ (R00267, EC 1.1.1.42). Catalysed by isocitrate dehydrogenase: G3A50_18650.
(4) 2-Oxoglutarate + Enzyme N6-(lipoyl)lysine => [Dihydrolipoyllysine-residue succinyltransferase] S-succinyldihydrolipoyllysine. 2-Oxoglutarate + Thiamin diphosphate <=> 3-Carboxy-1-hydroxypropyl-ThPP + CO2 (R00621, EC 1.2.4.2). Catalysed by 2-oxoglutarate dehydrogenase E1 component: G3A50_15015. Then: 3-Carboxy-1-hydroxypropyl-ThPP + Enzyme N6-(lipoyl)lysine <=> [Dihydrolipoyllysine-residue succinyltransferase] S-succinyldihydrolipoyllysine + Thiamin diphosphate (R03316, EC 1.2.4.2). Catalysed by 2-oxoglutarate dehydrogenase E1 component: G3A50_15015. Alternatively: 2-Oxoglutarate + Enzyme N6-(lipoyl)lysine <=> [Dihydrolipoyllysine-residue succinyltransferase] S-succinyldihydrolipoyllysine + CO2 (R01700, EC 1.2.4.2). Catalysed by 2-oxoglutarate dehydrogenase E1 component: G3A50_15015.
(5) [Dihydrolipoyllysine-residue succinyltransferase] S-succinyldihydrolipoyllysine => Succinyl-CoA + Enzyme N6-(dihydrolipoyl)lysine. Succinyl-CoA + Enzyme N6-(dihydrolipoyl)lysine <=> CoA + [Dihydrolipoyllysine-residue succinyltransferase] S-succinyldihydrolipoyllysine (R02570, EC 2.3.1.61). Catalysed by 2-oxoglutarate dehydrogenase E2 component (dihydrolipoamide succinyltransferase): odhB (G3A50_15010).
(6) Enzyme N6-(dihydrolipoyl)lysine <=> Enzyme N6-(lipoyl)lysine. Enzyme N6-(dihydrolipoyl)lysine + NAD+ <=> Enzyme N6-(lipoyl)lysine + NADH + H+ (R07618, EC 1.8.1.4). Catalysed by dihydrolipoyl dehydrogenase: G3A50_15000, lpdA (G3A50_19865).
(7) Succinyl-CoA <=> Succinate. ATP + Succinate + CoA <=> ADP + Orthophosphate + Succinyl-CoA (R00405, EC 6.2.1.5). Catalysed by succinyl-CoA synthetase alpha subunit: sucD (G3A50_06095); succinyl-CoA synthetase beta subunit: sucC (G3A50_06090).
(8) Succinate <=> Fumarate. Quinone + Succinate <=> Hydroquinone + Fumarate (R02164, EC 1.3.5.1). Catalysed by succinate dehydrogenase flavoprotein subunit: G3A50_14955; succinate dehydrogenase iron-sulfur subunit: G3A50_14960; succinate dehydrogenase cytochrome b subunit: sdhC (G3A50_14945); succinate dehydrogenase membrane anchor subunit: sdhD (G3A50_14950).
(9) Fumarate <=> (S)-Malate. (S)-Malate <=> Fumarate + H2O (R01082, EC 4.2.1.2). Catalysed by fumarate hydratase, class II: fumC (G3A50_06625).
(10) (S)-Malate <=> Oxaloacetate. (S)-Malate + NAD+ <=> Oxaloacetate + NADH + H+ (R00342, EC 1.1.1.37). Catalysed by malate dehydrogenase: mdh (G3A50_15025).

Valine/isoleucine biosynthesis, pyruvate => valine / 2-oxobutanoate => isoleucine (module M00019, complete in this genome):
(1) Pyruvate <=> (S)-2-Acetolactate. (S)-2-Acetolactate + CO2 <=> 2 Pyruvate (R00226, EC 2.2.1.6). Catalysed by acetolactate synthase I/II/III large subunit: G3A50_11195, G3A50_15770; acetolactate synthase I/III small subunit: ilvN (G3A50_11190).
(2) (S)-2-Acetolactate <=> 3-Hydroxy-3-methyl-2-oxobutanoic acid (R05071, EC 1.1.1.86). Catalysed by ketol-acid reductoisomerase: ilvC (G3A50_11180).
(3) 3-Hydroxy-3-methyl-2-oxobutanoic acid => (R)-2,3-Dihydroxy-3-methylbutanoate. (R)-2,3-Dihydroxy-3-methylbutanoate + NADP+ <=> 3-Hydroxy-3-methyl-2-oxobutanoic acid + NADPH + H+ (R04440, EC 1.1.1.86). Catalysed by ketol-acid reductoisomerase: ilvC.
Alternative to steps 2-3: (S)-2-Acetolactate => (R)-2,3-Dihydroxy-3-methylbutanoate. (R)-2,3-Dihydroxy-3-methylbutanoate + NADP+ <=> (S)-2-Acetolactate + NADPH + H+ (R04439, EC 1.1.1.86). Catalysed by ketol-acid reductoisomerase: ilvC.
(4) (R)-2,3-Dihydroxy-3-methylbutanoate <=> 3-Methyl-2-oxobutanoic acid. (R)-2,3-Dihydroxy-3-methylbutanoate <=> 3-Methyl-2-oxobutanoic acid + H2O (R04441, EC 4.2.1.9). Catalysed by dihydroxy-acid dehydratase: ilvD (G3A50_02580), ilvD (G3A50_19360).
(5) 3-Methyl-2-oxobutanoic acid <=> L-Valine. L-Valine + 2-Oxoglutarate <=> 3-Methyl-2-oxobutanoic acid + L-Glutamate (R01214, EC 2.6.1.42). Catalysed by branched-chain amino acid aminotransferase: G3A50_02845, G3A50_16110, G3A50_17960.
(6) New starting compound: 2-Oxobutanoate <=> (S)-2-Aceto-2-hydroxybutanoate. Pyruvate + 2-Oxobutanoate <=> (S)-2-Aceto-2-hydroxybutanoate + CO2 (R08648, EC 2.2.1.6). Catalysed by acetolactate synthase I/II/III large subunit: G3A50_11195, G3A50_15770; acetolactate synthase I/III small subunit: ilvN.
(7) (S)-2-Aceto-2-hydroxybutanoate <=> (R)-3-Hydroxy-3-methyl-2-oxopentanoate (R05069, EC 1.1.1.86). Catalysed by ketol-acid reductoisomerase: ilvC.
(8) (R)-3-Hydroxy-3-methyl-2-oxopentanoate => (R)-2,3-Dihydroxy-3-methylpentanoate. (R)-2,3-Dihydroxy-3-methylpentanoate + NADP+ <=> (R)-3-Hydroxy-3-methyl-2-oxopentanoate + NADPH + H+ (R05068, EC 1.1.1.86). Catalysed by ketol-acid reductoisomerase: ilvC.
(9) (R)-2,3-Dihydroxy-3-methylpentanoate <=> (S)-3-Methyl-2-oxopentanoic acid. (R)-2,3-Dihydroxy-3-methylpentanoate <=> (S)-3-Methyl-2-oxopentanoic acid + H2O (R05070, EC 4.2.1.9). Catalysed by dihydroxy-acid dehydratase: ilvD.
(10) (S)-3-Methyl-2-oxopentanoic acid <=> L-Isoleucine. L-Isoleucine + 2-Oxoglutarate <=> (S)-3-Methyl-2-oxopentanoic acid + L-Glutamate (R02199, EC 2.6.1.42). Catalysed by branched-chain amino acid aminotransferase: G3A50_02845, G3A50_16110, G3A50_17960.

De novo purine biosynthesis, PRPP + glutamine => IMP (module M00048, complete in this genome):
(1) 5-Phospho-alpha-D-ribose 1-diphosphate + L-Glutamine <=> 5-Phosphoribosylamine. 5-Phosphoribosylamine + Diphosphate + L-Glutamate <=> L-Glutamine + 5-Phospho-alpha-D-ribose 1-diphosphate + H2O (R01072, EC 2.4.2.14). Catalysed by amidophosphoribosyltransferase: G3A50_01580.
(2) 5-Phosphoribosylamine <=> 5'-Phosphoribosylglycinamide. ATP + 5-Phosphoribosylamine + Glycine <=> ADP + Orthophosphate + 5'-Phosphoribosylglycinamide (R04144, EC 6.3.4.13). Catalysed by phosphoribosylamine---glycine ligase: purD (G3A50_09540).
(3) 5'-Phosphoribosylglycinamide <=> 5'-Phosphoribosyl-N-formylglycinamide. 10-Formyltetrahydrofolate + 5'-Phosphoribosylglycinamide <=> Tetrahydrofolate + 5'-Phosphoribosyl-N-formylglycinamide (R04325, EC 2.1.2.2). Catalysed by phosphoribosylglycinamide formyltransferase 1: G3A50_01395.
(4) 5'-Phosphoribosyl-N-formylglycinamide <=> 2-(Formamido)-N1-(5'-phosphoribosyl)acetamidine. ATP + 5'-Phosphoribosyl-N-formylglycinamide + L-Glutamine + H2O <=> ADP + Orthophosphate + 2-(Formamido)-N1-(5'-phosphoribosyl)acetamidine + L-Glutamate (R04463, EC 6.3.5.3). Catalysed by phosphoribosylformylglycinamidine synthase subunit PurS: purS (G3A50_18695); phosphoribosylformylglycinamidine synthase subunit PurQ / glutaminase: purQ (G3A50_18690); phosphoribosylformylglycinamidine synthase subunit PurL: purL (G3A50_18685).
(5) 2-(Formamido)-N1-(5'-phosphoribosyl)acetamidine <=> Aminoimidazole ribotide. ATP + 2-(Formamido)-N1-(5'-phosphoribosyl)acetamidine <=> ADP + Orthophosphate + Aminoimidazole ribotide (R04208, EC 6.3.3.1). Catalysed by phosphoribosylformylglycinamidine cyclo-ligase: G3A50_01390.
(6) Aminoimidazole ribotide <=> 5-Carboxyamino-1-(5-phospho-D-ribosyl)imidazole. ATP + Aminoimidazole ribotide + HCO3- <=> ADP + Orthophosphate + 5-Carboxyamino-1-(5-phospho-D-ribosyl)imidazole (R07404, EC 6.3.4.18). Catalysed by 5-(carboxyamino)imidazole ribonucleotide synthase: G3A50_06700.
(7) 5-Carboxyamino-1-(5-phospho-D-ribosyl)imidazole <=> 1-(5-Phospho-D-ribosyl)-5-amino-4-imidazolecarboxylate (R07405, EC 5.4.99.18). Catalysed by 5-(carboxyamino)imidazole ribonucleotide mutase: purE (G3A50_06695).
(8) 1-(5-Phospho-D-ribosyl)-5-amino-4-imidazolecarboxylate <=> 1-(5'-Phosphoribosyl)-5-amino-4-(N-succinocarboxamide)-imidazole. ATP + 1-(5-Phospho-D-ribosyl)-5-amino-4-imidazolecarboxylate + L-Aspartate <=> ADP + Orthophosphate + 1-(5'-Phosphoribosyl)-5-amino-4-(N-succinocarboxamide)-imidazole (R04591, EC 6.3.2.6). Catalysed by phosphoribosylaminoimidazole-succinocarboxamide synthase: G3A50_18700.
(9) 1-(5'-Phosphoribosyl)-5-amino-4-(N-succinocarboxamide)-imidazole <=> 1-(5'-Phosphoribosyl)-5-amino-4-imidazolecarboxamide. 1-(5'-Phosphoribosyl)-5-amino-4-(N-succinocarboxamide)-imidazole <=> Fumarate + 1-(5'-Phosphoribosyl)-5-amino-4-imidazolecarboxamide (R04559, EC 4.3.2.2). Catalysed by adenylosuccinate lyase: G3A50_18720.
(10) 1-(5'-Phosphoribosyl)-5-amino-4-imidazolecarboxamide <=> 1-(5'-Phosphoribosyl)-5-formamido-4-imidazolecarboxamide. 10-Formyltetrahydrofolate + 1-(5'-Phosphoribosyl)-5-amino-4-imidazolecarboxamide <=> Tetrahydrofolate + 1-(5'-Phosphoribosyl)-5-formamido-4-imidazolecarboxamide (R04560, EC 2.1.2.3). Catalysed by phosphoribosylaminoimidazolecarboxamide formyltransferase / IMP cyclohydrolase: purH (G3A50_05765).
(11) 1-(5'-Phosphoribosyl)-5-formamido-4-imidazolecarboxamide <=> IMP. IMP + H2O <=> 1-(5'-Phosphoribosyl)-5-formamido-4-imidazolecarboxamide (R01127, EC 3.5.4.10). Catalysed by phosphoribosylaminoimidazolecarboxamide formyltransferase / IMP cyclohydrolase: purH.

Histidine biosynthesis, PRPP => histidine (module M00026, complete in this genome):
(1) 5-Phospho-alpha-D-ribose 1-diphosphate <=> 1-(5-Phospho-D-ribosyl)-ATP. 1-(5-Phospho-D-ribosyl)-ATP + Diphosphate <=> ATP + 5-Phospho-alpha-D-ribose 1-diphosphate (R01071, EC 2.4.2.17). Catalysed by ATP phosphoribosyltransferase: G3A50_12340; ATP phosphoribosyltransferase regulatory subunit: G3A50_12335.
(2) 1-(5-Phospho-D-ribosyl)-ATP <=> Phosphoribosyl-AMP. 1-(5-Phospho-D-ribosyl)-ATP + H2O <=> Phosphoribosyl-AMP + Diphosphate (R04035, EC 3.6.1.31). Catalysed by phosphoribosyl-ATP pyrophosphohydrolase: G3A50_10030, hisE (G3A50_15070).
